166 (SBRG/bigg_models): Lipopolysaccharide Biosynthesis   Recycling
Organism: an organism or community that the file does not name
8 reactions and 4 genes.

1. Glucosyltransferase I LPS R1 core synthesis
   UDPglucose + R1 glucosyl inner core oligosaccharide lipid A with laurate => H+ + R1 glucosyl glucosyl inner core oligosaccharide lipid A with laurate + UDP  (cytosol)
   Genes: waaV

2. Galactosyltransferase I  LPS R1 core synthesis
   UDPgalactose + R1 glucosyl glucosyl glucosyl inner core oligosaccharide lipid A with laurate => H+ + R1 galactosyl glucosyl glucosyl glucosyl inner core oligosaccharide lipid A with laurate + UDP  (cytosol)
   Genes: UM146_18295

3. Galactosyltransferase II  LPS R1 core synthesis
   UDPgalactose + R1 galactosyl glucosyl glucosyl glucosyl inner core oligosaccharide lipid A with laurate => UDP + core oligosaccharide lipid A with laurate + H+  (cytosol)
   Genes: UM146_18285

4. LPS heptose kinase II  LPS core synthesis
   heptosyl phospho heptosyl heptosyl kdo2 lipidA with laurate + ATP => ADP + H+ + R1 inner core oligosaccharide lipid A E coli with laurate  (cytosol)
   Genes: UM146_18290

5. LPS heptose kinase II  LPS core synthesis
   ATP + heptosyl phospho heptosyl heptosyl kdo2 lipidA => H+ + ADP + R1 inner core oligosaccharide lipid A E coli  (cytosol)
   Genes: UM146_18290

6. Glucosyltransferase I LPS R1 core synthesis
   UDPglucose + R1 glucosyl inner core oligosaccharide lipid A => H+ + R1 glucosyl glucosyl inner core oligosaccharide lipid A + UDP  (cytosol)
   Genes: waaV

7. Galactosyltransferase I  LPS R1 core synthesis
   R1 glucosyl glucosyl glucosyl inner core oligosaccharide lipid A + UDPgalactose => H+ + R1 galactosyl glucosyl glucosyl glucosyl inner core oligosaccharide lipid A + UDP  (cytosol)
   Genes: UM146_18295

8. Galactosyltransferase II  LPS R1 core synthesis
   UDPgalactose + R1 galactosyl glucosyl glucosyl glucosyl inner core oligosaccharide lipid A => H+ + UDP + core oligosaccharide lipid A  (cytosol)
   Genes: UM146_18285